# Sulfur cycle - Geitlerinema sp. PCC 7407
KEGG pathway gei01320
Organism: Geitlerinema sp. PCC 7407 (Prokaryotes > Bacteria > Cyanobacteriota > Geitlerinema)
Derived from the reference map by orthology, which does not show that the pathway is active here.
Only part of this genome's gene assignments is listed here.
Class: Pathway map

Sulfur is one of the six most common chemical elements CHNOPS that constitute living organisms. This map shows a biogeochemical cycle of sulfur compounds and how different microorganisms are responsible for chemical transformations under different environments including atmospheric, hydrospheric and lithospheric environments. Details of chemical reactions and responsible enzymes are shown in map00920 for Sulfur metabolism. Here chemical transformations are represented by KEGG modules, including sulfur reduction from elemental sulfur to hydrogen sulfide by sulfur-reducing bacteria and archaea, sulfide oxidation from hydrogen sulfide to elemental sulfur by sulfur-oxidizing phototrophs, sulfur oxidataion from thiosulfate to sulfate by sulfur-oxidizing chemotrophs, dissimilatory sulfate reduction by sulfate-reducing bacteria and archaea, and assimilatory sulfate reduction by both prokaryotes and eukaryotes excluding animals.

## Reactions
  Hydrogen sulfide => L-Cysteine. O-Acetyl-L-serine + Hydrogen sulfide <=> L-Cysteine + Acetate (R00897, EC 2.5.1.47). Catalysed by cysteine synthase: GEI7407_3067, GEI7407_3378.

## Modules complete in this genome
  Cysteine biosynthesis, serine => cysteine (M00021)
